Folate biosynthesis in Comamonas kerstersii
Subsystem of 225992.5 (emmamglass/ProbioticsAndWomensHealth), a genome-scale metabolic model of Comamonas kerstersii. It holds 13 reactions and 12 genes.
The model file names no subsystems; reactions are grouped by the subsystem or pathway that their identifiers have in BiGG, VMH, KEGG or MetaCyc, so a group may be only a fragment of its pathway.
Identifiers like tam:Theam_0231 are KEGG genes, often of other species, which seem to stand in for this genome's matching genes.

- H2O + GTP => Formamidopyrimidine nucleoside triphosphate + H+ in the cytosol. Gtp 8,9-Hydrolase (EC 3.5.4.16), encoded by tam:Theam_0231 or cke:B5M06_03015.
- H2O + Formamidopyrimidine nucleoside triphosphate <=> 2,5-Diaminopyrimidine nucleoside triphosphate + Formate + H+ in the cytosol. Formamidopyrimidine Nucleoside Triphosphate Amidohydrolase (EC 3.5.4.16), encoded by tam:Theam_0231 or cke:B5M06_03015.
- 2,5-Diaminopyrimidine nucleoside triphosphate <=> 2,5-Diamino-6-(5'-triphosphoryl-3',4'-trihydroxy-2'-oxopentyl)- amino-4-oxopyrimidine in the cytosol. 2,5-Diaminopyrimidine Nucleoside Triphosphate Mutase (EC 3.5.4.16), encoded by tam:Theam_0231 or cke:B5M06_03015.
- 2,5-Diamino-6-(5'-triphosphoryl-3',4'-trihydroxy-2'-oxopentyl)- amino-4-oxopyrimidine => H2O + 7,8-Dihydroneopterin 3'-triphosphate in the cytosol. 2-Amino-4-Hydroxy-6-(Erythro-1,2,3-Trihydroxypropyl) Dihydropteridine Triphosphate Hydrolase (EC 3.5.4.16), encoded by tam:Theam_0231 or cke:B5M06_03015.
- 7,8-Dihydroneopterin 3'-triphosphate + H2O => Dihydroneopterin phosphate + PPi + H+ in the cytosol. Dihydroneopterin triphosphate pyrophosphatase (EC 3.6.1.-, 3.6.1.67), encoded by cke:B5M06_03025.
- L-Glutamine + Chorismate <=> ADC + L-Glutamate in the cytosol. Aminodeoxychorismate Synthase (EC 2.6.1.85), encoded by rha:RHA1_ro06665.
- ATP + L-Glutamate + Dihydropteroate => ADP + Phosphate + H+ + Dihydrofolate in the cytosol. 7,8-dihydrofolate synthetase (EC 6.3.2.12, 6.3.2.17), encoded by cke:B5M06_16285.
- Dihydroneopterin <=> Glycolaldehyde + 6-hydroxymethyl dihydropterin in the cytosol. Dihydroneopterin Aldolase (EC 4.1.2.25), encoded by cke:B5M06_03480.
- 6-hydroxymethyl dihydropterin + ATP <=> AMP + 2-Amino-4-hydroxy-6-hydroxymethyl-7-8-dihydropteridinediphosphate + 2 H+ in the cytosol. 2-amino-4-hydroxy-6-hydroxymethyldihydropteridine diphosphokinase (EC 2.7.6.3), encoded by cke:B5M06_09950.
- ABEE + 2-Amino-4-hydroxy-6-hydroxymethyl-7-8-dihydropteridinediphosphate => Dihydropteroate + PPi in the cytosol. (2-amino-4-hydroxy-7,8-dihydropteridin-6-yl)methyl-diphosphate:4-aminobenzoate 2-amino-4-hydroxydihydropteridine-6-methenyltransferase (EC 2.5.1.15), encoded by cke:B5M06_08265 or cke:B5M06_01455 or ecoo:ECRM13514_5831.
- ABEE + 6-hydroxymethyl dihydropterin <=> H2O + Dihydropteroate in the cytosol. 2-Amino-4-hydroxy-6-hydroxymethyl-7,8-dihydropteridine:4- (EC 2.5.1.15), encoded by cke:B5M06_08265 or cke:B5M06_01455 or ecoo:ECRM13514_5831.
- 2-amino-4-oxo-4,7-dihydro-3H-pyrrolo[2,3-d]pyrimidine-5-carboxylate + ATP + NH3 => 7-Cyano-7-deazaguanine + H2O + ADP + Phosphate + H+ in the cytosol. 7-carboxy-7-carbaguanine:ammonia ligase (ADP-forming) (EC 6.3.4.20), encoded by cke:B5M06_03430.
- H2O + GTP => 8-amino-2,12,12-trihydroxy-4,4a,5a,6,9,10,11,11a,12,12a-decahydro-[1,3,2]dioxaphosphinino[4',5':5,6]pyrano[3,2-g]pteridine 2-oxide + PPi + H+ in the cytosol. Molybdenum Cofactor Biosynthesis Protein 1 (EC 4.1.99.18), encoded by cke:B5M06_00745.

Genes: cke:B5M06_09950, cke:B5M06_03025, tam:Theam_0231, cke:B5M06_03015, cke:B5M06_08265, cke:B5M06_01455, ecoo:ECRM13514_5831, rha:RHA1_ro06665, cke:B5M06_03480, cke:B5M06_03430, cke:B5M06_16285, cke:B5M06_00745